One subsystem of AGORA2 Eubacterium rectale M104 1, a genome-scale metabolic model of Eubacterium rectale M104 1, version 2.01: 182 reactions and 24 genes (part 1 of 2).

1. anteisoheptadecanoyl-UDP-glucosyltransferase (monoglucosyl)
   1,2-Dianteisoheptadecanoyl-sn-glycerol + UDPglucose ⇌ proton + Monoglucosyl-1,2 dianteisoheptadecanoylglycerol + UDP  (cytosol)
   Genes: 657317.3.peg.471

2. anteisoheptadecanoyl-UDP-glucosyltransferase (diglucosyl)
   Monoglucosyl-1,2 dianteisoheptadecanoylglycerol + UDPglucose ⇌ Diglucosyl-1,2 dianteisoheptadecanoylglycerol + proton + UDP  (cytosol)
   Genes: 657317.3.peg.471

3. 14-methyl-hexa-decanoyl-ACP[acyl-carrier-protein] transferase, EC 2.3.1.180
   14-methyl-hexa-decanoyl-ACP + Coenzyme A ⇌ acyl carrier protein + fa12coa,Anteiso-C17:0 CoA Anteisoheptadecanoyl-CoA  (cytosol)
   Genes: 657317.3.peg.1976

4. 2-methylbutanoyl-CoA[acyl-carrier-protein] transferase, EC 2.3.1.180
   2-methylbutanoyl-CoA(4-) + acyl carrier protein ⇌ 2-methylbutanoyl-ACP,2-methylbutyryl-ACP + Coenzyme A  (cytosol)
   Genes: 657317.3.peg.1976

5. 12-methyl-tetra-decanoyl-ACP[acyl-carrier-protein] transferase, EC 2.3.1.180
   12-methyl-tetra-decanoyl-ACP + Coenzyme A ⇌ acyl carrier protein + fa4coa,Anteiso-C15:0 CoA Anteisopentadecanoyl-CoA  (cytosol)
   Genes: 657317.3.peg.1976

6. 2-methylpropionyl-CoA[acyl-carrier-protein] transferase, EC 2.3.1.180
   acyl carrier protein + isobutyryl-CoA(4-) ⇌ 2-methylpropionyl-ACP,isobutyryl-ACP + Coenzyme A  (cytosol)
   Genes: 657317.3.peg.1976

7. 14-methyl-pentadecanoyl-ACP[acyl-carrier-protein] transferase, EC 2.3.1.180
   14-methyl-pentadecanoyl-ACP + Coenzyme A ⇌ acyl carrier protein + fa6coa,Iso-C16:0 CoA Isohexadecanoyl-CoA  (cytosol)
   Genes: 657317.3.peg.1976

8. 15-methyl-hexa-decanoyl-ACP[acyl-carrier-protein] transferase, EC 2.3.1.180
   15-methyl-hexa-decanoyl-ACP + Coenzyme A ⇌ acyl carrier protein + fa11coa, Iso-C17:0 CoA Isoheptadecanoyl-CoA  (cytosol)
   Genes: 657317.3.peg.1976

9. 13-methyl-tetra-decanoyl-ACP[acyl-carrier-protein] transferase, EC 2.3.1.180
   13-methyl-tetra-decanoyl-ACP + Coenzyme A ⇌ acyl carrier protein + fa3coa,Iso-C15:0 CoA Isopentadecanoyl-CoA  (cytosol)
   Genes: 657317.3.peg.1976

10. 12-methyl-tridecanoyl-ACP[acyl-carrier-protein] transferase, EC 2.3.1.180
   12-methyl-tridecanoyl-ACP + Coenzyme A ⇌ acyl carrier protein + fa1coa,Iso-C14:0 CoA Isotetradecanoyl-CoA  (cytosol)
   Genes: 657317.3.peg.1976

11. 3-methylbutanoyl-CoA[acyl-carrier-protein] transferase, EC 2.3.1.180
   acyl carrier protein + Isovaleryl-CoA ⇌ 3-methylbutanoyl-ACP,isovaleryl-ACP + Coenzyme A  (cytosol)
   Genes: 657317.3.peg.1976

12. hexadecanoyl-ACP[acyl-carrier-protein] transferase, EC 2.3.1.180
   Coenzyme A + Palmitoyl-ACP (n-C16:0ACP) ⇌ acyl carrier protein + Palmitoyl-CoA (n-C16:0CoA)  (cytosol)
   Genes: 657317.3.peg.1976

13. stearyl-ACP[acyl-carrier-protein] transferase, EC 2.3.1.180
   Coenzyme A + Octadecanoyl-ACP (n-C18:0ACP) ⇌ acyl carrier protein + Stearoyl-CoA (n-C18:0CoA)  (cytosol)
   Genes: 657317.3.peg.1976

14. tetradecanoyl-ACP[acyl-carrier-protein] transferase, EC 2.3.1.180
   Coenzyme A + Myristoyl-ACP (n-C14:0ACP) ⇌ acyl carrier protein + Tetradecanoyl-CoA (n-C14:0CoA)  (cytosol)
   Genes: 657317.3.peg.1976

15. myristoyl-1-acylglycerol-3-phosphate O-acyltransferase, EC 2.3.1.51
   1-tetradecanoyl-sn-glycerol 3-phosphate + Tetradecanoyl-CoA (n-C14:0CoA) → Coenzyme A + 1,2-ditetradecanoyl-sn-glycerol 3-phosphate  (cytosol)
   Genes: 657317.3.peg.3128 or 657317.3.peg.3336

16. CDP-diacylglycerol synthetase (n-C14:0), EC 2.7.7.41
   CTP + proton + 1,2-ditetradecanoyl-sn-glycerol 3-phosphate → CDP-1,2-ditetradecanoylglycerol + Diphosphate  (cytosol)
   Genes: 657317.3.peg.55

17. Phosphatidylglycerol synthase (n-C14:0), EC 2.7.8.5
   CDP-1,2-ditetradecanoylglycerol + Glycerol 3-phosphate → CMP + proton + Phosphatidylglycerophosphate (ditetradecanoyl, n-C14:0)  (cytosol)
   Genes: 657317.3.peg.1239 or 657317.3.peg.1448 or 657317.3.peg.3363

18. phosphatidylglycerol phosphate phosphatase (n-C14:0), EC 3.1.3.27
   Water + Phosphatidylglycerophosphate (ditetradecanoyl, n-C14:0) → Phosphatidylglycerol (ditetradecanoyl, n-C14:0) + hydrogenphosphate  (cytosol)
   Genes: 657317.3.peg.1360

19. myristoyl-cardiolipin synthase, EC 2.7.8.-
   2 Phosphatidylglycerol (ditetradecanoyl, n-C14:0) ⇌ cardiolipin (tetratetradecanoyl, n-C14:0) + Glycerol  (cytosol)
   Genes: 657317.3.peg.1053 or 657317.3.peg.1240 or 657317.3.peg.226

20. palmitoyl-cardiolipin synthase, EC 2.7.8.-
   2 Phosphatidylglycerol (dihexadecanoyl, n-C16:0) ⇌ cardiolipin (tetrahexadecanoyl, n-C16:0) + Glycerol  (cytosol)
   Genes: 657317.3.peg.1053 or 657317.3.peg.1240 or 657317.3.peg.226

21. stearoyl-cardiolipin synthase, EC 2.7.8.-
   2 Phosphatidylglycerol (dioctadecanoyl, n-C18:0) ⇌ cardiolipin (tetraoctadecanoyl, n-C18:0) + Glycerol  (cytosol)
   Genes: 657317.3.peg.1053 or 657317.3.peg.1240 or 657317.3.peg.226

22. anteisopentadecanoyl-cardiolipin synthase, EC 2.7.8.-
   2 Phosphatidylglycerol (12-methyl-tetradecanoyl, anteiso-C15) ⇌ cardiolipin (12-methyl-tetradecanoyl, anteiso-C15) + Glycerol  (cytosol)
   Genes: 657317.3.peg.1053 or 657317.3.peg.1240 or 657317.3.peg.226

23. anteisoheptadecanoyl-cardiolipin synthase, EC 2.7.8.-
   2 Phosphatidylglycerol (14-methyl-hexadecanoyl, anteiso-C17) ⇌ cardiolipin (14-methyl-hexadecanoyl, anteiso-C17) + Glycerol  (cytosol)
   Genes: 657317.3.peg.1053 or 657317.3.peg.1240 or 657317.3.peg.226

24. isotetradecanoyl-cardiolipin synthase, EC 2.7.8.-
   2 Phosphatidylglycerol (12-methyltridecanoyl, iso-C14) ⇌ cardiolipin (12-methyl-tridecanoyl, iso-C14) + Glycerol  (cytosol)
   Genes: 657317.3.peg.1053 or 657317.3.peg.1240 or 657317.3.peg.226

25. isopentadecanoyl-cardiolipin synthase, EC 2.7.8.-
   2 Phosphatidylglycerol (13-methyltetradecanoyl, iso-C15) ⇌ cardiolipin (13-methyl-tetradecanoyl, iso-C15) + Glycerol  (cytosol)
   Genes: 657317.3.peg.1053 or 657317.3.peg.1240 or 657317.3.peg.226

26. isohexadecanoyl-cardiolipin synthase, EC 2.7.8.-
   2 Phosphatidylglycerol (14-methylpentadecanoyl, iso-C16) ⇌ cardiolipin (14-methyl-pentadecanoyl, iso-C16) + Glycerol  (cytosol)
   Genes: 657317.3.peg.1053 or 657317.3.peg.1240 or 657317.3.peg.226

27. isoheptadecanoyl-cardiolipin synthase, EC 2.7.8.-
   2 Phosphatidylglycerol (15-methyl-hexadecanoyl, iso-C17) ⇌ cardiolipin (15-methyl-hexadecanoyl, iso-C17) + Glycerol  (cytosol)
   Genes: 657317.3.peg.1053 or 657317.3.peg.1240 or 657317.3.peg.226

28. Glycerol dehydrogenase, EC 1.1.1.6
   Glycerol + Nicotinamide adenine dinucleotide → glycerone + proton + Nicotinamide adenine dinucleotide - reduced  (cytosol)
   Genes: 657317.3.peg.1371

29. Glycerol Kinase, EC 2.7.1.30
   ATP + Glycerol → ADP + Glycerol 3-phosphate + proton  (cytosol)
   Genes: 657317.3.peg.1517

30. glycerol-3-phosphate acyltransferase (C12:0), EC 2.3.1.15
   Dodecanoyl-ACP (n-C12:0ACP) + Glycerol 3-phosphate → 1-acyl-sn-glycerol 3-phosphate(2-) + acyl carrier protein  (cytosol)
   Genes: (657317.3.peg.2258 and 657317.3.peg.309) or (657317.3.peg.2258 and 657317.3.peg.470)

31. 1-tetradecanoyl-sn-glycerol 3-phosphate O-acyltransferase (n-C12:0), EC 2.3.1.51
   1-acyl-sn-glycerol 3-phosphate(2-) + Dodecanoyl-ACP (n-C12:0ACP) → acyl carrier protein + 1,2-didodecanoyl-sn-glycerol 3-phosphate  (cytosol)
   Genes: 657317.3.peg.3128 or 657317.3.peg.3336

32. CDP-diacylglycerol synthetase (n-C12:0), EC 2.7.7.41
   CTP + proton + 1,2-didodecanoyl-sn-glycerol 3-phosphate → CDP-1,2-didodecanoylglycerol + Diphosphate  (cytosol)
   Genes: 657317.3.peg.55

33. Phosphatidylglycerol synthase (n-C12:0), EC 2.7.8.5
   CDP-1,2-didodecanoylglycerol + Glycerol 3-phosphate → CMP + proton + Phosphatidylglycerophosphate (didodecanoyl, n-C12:0)  (cytosol)
   Genes: 657317.3.peg.1239 or 657317.3.peg.1448 or 657317.3.peg.3363

34. phosphatidylglycerol phosphate phosphatase (n-C14:0), EC 3.1.3.27
   Water + Phosphatidylglycerophosphate (didodecanoyl, n-C12:0) → Phosphatidylglycerol (didodecanoyl, n-C12:0) + hydrogenphosphate  (cytosol)
   Genes: 657317.3.peg.1360

35. Phosphatidylserine syntase (n-C12:0), EC 2.7.8.8
   CDP-1,2-didodecanoylglycerol + L-serine → CMP + proton + phosphatidylserine (didodecanoyl, n-C12:0)  (cytosol)
   Genes: 657317.3.peg.1499

36. Phosphatidylserine decarboxylase (n-C12:0), EC 4.1.1.65
   proton + phosphatidylserine (didodecanoyl, n-C12:0) → Carbon dioxide + phosphatidylethanolamine (didodecanoyl, n-C12:0)  (cytosol)
   Genes: 657317.3.peg.1497 and 657317.3.peg.1498

37. Lysophospholipase L1 (2-acylglycerophosphotidate, n-C12:0), EC 3.1.1.5
   1-acyl-sn-glycerol 3-phosphate(2-) + Water → laurate + Glycerol 3-phosphate + proton  (cytosol)
   Genes: 657317.3.peg.1595

38. glycerol-3-phosphate acyltransferase (C14:0), EC 2.3.1.15
   Glycerol 3-phosphate + Myristoyl-ACP (n-C14:0ACP) → 1-tetradecanoyl-sn-glycerol 3-phosphate + acyl carrier protein  (cytosol)
   Genes: (657317.3.peg.2258 and 657317.3.peg.309) or (657317.3.peg.2258 and 657317.3.peg.470)

39. 1-tetradecanoyl-sn-glycerol 3-phosphate O-acyltransferase (n-C14:0), EC 2.3.1.51
   1-tetradecanoyl-sn-glycerol 3-phosphate + Myristoyl-ACP (n-C14:0ACP) → acyl carrier protein + 1,2-ditetradecanoyl-sn-glycerol 3-phosphate  (cytosol)
   Genes: 657317.3.peg.3128 or 657317.3.peg.3336

40. Lysophospholipase L1 (2-acylglycerophosphotidate, n-C14:0), EC 3.1.1.5
   1-tetradecanoyl-sn-glycerol 3-phosphate + Water → Glycerol 3-phosphate + proton + tetradecanoate (n-C14:0)  (cytosol)
   Genes: 657317.3.peg.1595

41. glycerol-3-phosphate acyltransferase (C14:1), EC 2.3.1.15
   Glycerol 3-phosphate + cis-tetradec-7-enoyl-[acyl-carrier protein] (n-C14:1) → 1-tetradec-7-enoyl-sn-glycerol 3-phosphate + acyl carrier protein  (cytosol)
   Genes: (657317.3.peg.2258 and 657317.3.peg.309) or (657317.3.peg.2258 and 657317.3.peg.470)

42. 1-tetradec-7-enoyl-sn-glycerol 3-phosphate O-acyltransferase (n-C14:1), EC 2.3.1.51
   1-tetradec-7-enoyl-sn-glycerol 3-phosphate + cis-tetradec-7-enoyl-[acyl-carrier protein] (n-C14:1) → acyl carrier protein + 1,2-ditetradec-7-enoyl-sn-glycerol 3-phosphate  (cytosol)
   Genes: 657317.3.peg.3128 or 657317.3.peg.3336

43. CDP-diacylglycerol synthetase (n-C14:1), EC 2.7.7.41
   CTP + proton + 1,2-ditetradec-7-enoyl-sn-glycerol 3-phosphate → CDP-1,2-ditetradec-7-enoylglycerol + Diphosphate  (cytosol)
   Genes: 657317.3.peg.55

44. Phosphatidylglycerol synthase (n-C14:1), EC 2.7.8.5
   CDP-1,2-ditetradec-7-enoylglycerol + Glycerol 3-phosphate → CMP + proton + Phosphatidylglycerophosphate (ditetradec-7-enoyl, n-C14:1)  (cytosol)
   Genes: 657317.3.peg.1239 or 657317.3.peg.1448 or 657317.3.peg.3363

45. phosphatidylglycerol phosphate phosphatase (n-C14:1), EC 3.1.3.27
   Water + Phosphatidylglycerophosphate (ditetradec-7-enoyl, n-C14:1) → Phosphatidylglycerol (ditetradec-7-enoyl, n-C14:1) + hydrogenphosphate  (cytosol)
   Genes: 657317.3.peg.1360

46. Phosphatidylserine syntase (n-C14:1), EC 2.7.8.8
   CDP-1,2-ditetradec-7-enoylglycerol + L-serine → CMP + proton + phosphatidylserine (ditetradec-7-enoyl, n-C14:1)  (cytosol)
   Genes: 657317.3.peg.1499

47. Phosphatidylserine decarboxylase (n-C14:1), EC 4.1.1.65
   proton + phosphatidylserine (ditetradec-7-enoyl, n-C14:1) → Carbon dioxide + phosphatidylethanolamine (ditetradec-7-enoyl, n-C14:1)  (cytosol)
   Genes: 657317.3.peg.1497 and 657317.3.peg.1498

48. Lysophospholipase L1 (2-acylglycerophosphotidate, n-C14:1), EC 3.1.1.5
   1-tetradec-7-enoyl-sn-glycerol 3-phosphate + Water → Glycerol 3-phosphate + proton + tetradecenoate (n-C14:1)  (cytosol)
   Genes: 657317.3.peg.1595

49. glycerol-3-phosphate acyltransferase (C16:0), EC 2.3.1.15
   Glycerol 3-phosphate + Palmitoyl-ACP (n-C16:0ACP) → 1-hexadecanoyl-sn-glycerol 3-phosphate + acyl carrier protein  (cytosol)
   Genes: (657317.3.peg.2258 and 657317.3.peg.309) or (657317.3.peg.2258 and 657317.3.peg.470)

50. palmitoyl-1-acylglycerol-3-phosphate O-acyltransferase, EC 2.3.1.51
   1-hexadecanoyl-sn-glycerol 3-phosphate + Palmitoyl-CoA (n-C16:0CoA) → Coenzyme A + 1,2-dihexadecanoyl-sn-glycerol 3-phosphate  (cytosol)
   Genes: 657317.3.peg.3128 or 657317.3.peg.3336

51. CDP-diacylglycerol synthetase (n-C16:0), EC 2.7.7.41
   CTP + proton + 1,2-dihexadecanoyl-sn-glycerol 3-phosphate → CDP-1,2-dihexadecanoylglycerol + Diphosphate  (cytosol)
   Genes: 657317.3.peg.55

52. Phosphatidylglycerol synthase (n-C16:0), EC 2.7.8.5
   CDP-1,2-dihexadecanoylglycerol + Glycerol 3-phosphate → CMP + proton + Phosphatidylglycerophosphate (dihexadecanoyl, n-C16:0)  (cytosol)
   Genes: 657317.3.peg.1239 or 657317.3.peg.1448 or 657317.3.peg.3363

53. phosphatidylglycerol phosphate phosphatase (n-C16:0), EC 3.1.3.27
   Water + Phosphatidylglycerophosphate (dihexadecanoyl, n-C16:0) → Phosphatidylglycerol (dihexadecanoyl, n-C16:0) + hydrogenphosphate  (cytosol)
   Genes: 657317.3.peg.1360

54. Phosphatidylserine syntase (n-C16:0), EC 2.7.8.8
   CDP-1,2-dihexadecanoylglycerol + L-serine → CMP + proton + phosphatidylserine (dihexadecanoyl, n-C16:0)  (cytosol)
   Genes: 657317.3.peg.1499

55. Phosphatidylserine decarboxylase (n-C16:0), EC 4.1.1.65
   proton + phosphatidylserine (dihexadecanoyl, n-C16:0) → Carbon dioxide + phosphatidylethanolamine (dihexadecanoyl, n-C16:0)  (cytosol)
   Genes: 657317.3.peg.1497 and 657317.3.peg.1498

56. 1-hexadecanoyl-sn-glycerol 3-phosphate O-acyltransferase (n-C16:0), EC 2.3.1.51
   1-hexadecanoyl-sn-glycerol 3-phosphate + Palmitoyl-ACP (n-C16:0ACP) → acyl carrier protein + 1,2-dihexadecanoyl-sn-glycerol 3-phosphate  (cytosol)
   Genes: 657317.3.peg.3128 or 657317.3.peg.3336

57. Lysophospholipase L1 (2-acylglycerophosphotidate, n-C16:0), EC 3.1.1.5
   1-hexadecanoyl-sn-glycerol 3-phosphate + Water → Glycerol 3-phosphate + proton + Hexadecanoate (n-C16:0)  (cytosol)
   Genes: 657317.3.peg.1595

58. glycerol-3-phosphate acyltransferase (C16:1), EC 2.3.1.15
   Glycerol 3-phosphate + cis-hexadec-9-enoyl-[acyl-carrier protein] (n-C16:1) → 1-hexadec-9-enoyl-sn-glycerol 3-phosphate + acyl carrier protein  (cytosol)
   Genes: (657317.3.peg.2258 and 657317.3.peg.309) or (657317.3.peg.2258 and 657317.3.peg.470)

59. 1-hexadec-7-enoyl-sn-glycerol 3-phosphate O-acyltransferase (n-C16:1), EC 2.3.1.51
   1-hexadec-9-enoyl-sn-glycerol 3-phosphate + cis-hexadec-9-enoyl-[acyl-carrier protein] (n-C16:1) → acyl carrier protein + 1,2-dihexadec-9-enoyl-sn-glycerol 3-phosphate  (cytosol)
   Genes: 657317.3.peg.3128 or 657317.3.peg.3336

60. CDP-diacylglycerol synthetase (n-C16:1), EC 2.7.7.41
   CTP + proton + 1,2-dihexadec-9-enoyl-sn-glycerol 3-phosphate → CDP-1,2-dihexadec-9-enoylglycerol + Diphosphate  (cytosol)
   Genes: 657317.3.peg.55

61. Phosphatidylglycerol synthase (n-C16:1), EC 2.7.8.5
   CDP-1,2-dihexadec-9-enoylglycerol + Glycerol 3-phosphate → CMP + proton + Phosphatidylglycerophosphate (dihexadec-9-enoyl, n-C16:1)  (cytosol)
   Genes: 657317.3.peg.1239 or 657317.3.peg.1448 or 657317.3.peg.3363

62. phosphatidylglycerol phosphate phosphatase (n-C16:1), EC 3.1.3.27
   Water + Phosphatidylglycerophosphate (dihexadec-9-enoyl, n-C16:1) → Phosphatidylglycerol (dihexadec-9-enoyl, n-C16:1) + hydrogenphosphate  (cytosol)
   Genes: 657317.3.peg.1360

63. Phosphatidylserine syntase (n-C16:1), EC 2.7.8.8
   CDP-1,2-dihexadec-9-enoylglycerol + L-serine → CMP + proton + phosphatidylserine (dihexadec-9-enoyl, n-C16:1)  (cytosol)
   Genes: 657317.3.peg.1499

64. Phosphatidylserine decarboxylase (n-C16:1), EC 4.1.1.65
   proton + phosphatidylserine (dihexadec-9-enoyl, n-C16:1) → Carbon dioxide + phosphatidylethanolamine (dihexadec-9enoyl, n-C16:1)  (cytosol)
   Genes: 657317.3.peg.1497 and 657317.3.peg.1498

65. Lysophospholipase L1 (2-acylglycerophosphotidate, n-C16:1), EC 3.1.1.5
   1-hexadec-9-enoyl-sn-glycerol 3-phosphate + Water → Glycerol 3-phosphate + proton + Hexadecenoate (n-C16:1)  (cytosol)
   Genes: 657317.3.peg.1595

66. glycerol-3-phosphate acyltransferase (C18:0), EC 2.3.1.15
   Glycerol 3-phosphate + Octadecanoyl-ACP (n-C18:0ACP) → 1-octadecanoyl-sn-glycerol 3-phosphate + acyl carrier protein  (cytosol)
   Genes: (657317.3.peg.2258 and 657317.3.peg.309) or (657317.3.peg.2258 and 657317.3.peg.470)

67. stearoyl-1-acylglycerol-3-phosphate O-acyltransferase, EC 2.3.1.51
   1-octadecanoyl-sn-glycerol 3-phosphate + Stearoyl-CoA (n-C18:0CoA) → Coenzyme A + 1,2-dioctadecanoyl-sn-glycerol 3-phosphate  (cytosol)
   Genes: 657317.3.peg.3128 or 657317.3.peg.3336

68. CDP-diacylglycerol synthetase (n-C18:0), EC 2.7.7.41
   CTP + proton + 1,2-dioctadecanoyl-sn-glycerol 3-phosphate → CDP-1,2-dioctadecanoylglycerol + Diphosphate  (cytosol)
   Genes: 657317.3.peg.55

69. Phosphatidylglycerol synthase (n-C18:0), EC 2.7.8.5
   CDP-1,2-dioctadecanoylglycerol + Glycerol 3-phosphate → CMP + proton + Phosphatidylglycerophosphate (dioctadecanoyl, n-C18:0)  (cytosol)
   Genes: 657317.3.peg.1239 or 657317.3.peg.1448 or 657317.3.peg.3363

70. phosphatidylglycerol phosphate phosphatase (n-C18:0), EC 3.1.3.27
   Water + Phosphatidylglycerophosphate (dioctadecanoyl, n-C18:0) → Phosphatidylglycerol (dioctadecanoyl, n-C18:0) + hydrogenphosphate  (cytosol)
   Genes: 657317.3.peg.1360

71. Phosphatidylserine syntase (n-C18:0), EC 2.7.8.8
   CDP-1,2-dioctadecanoylglycerol + L-serine → CMP + proton + phosphatidylserine (dioctadecanoyl, n-C18:0)  (cytosol)
   Genes: 657317.3.peg.1499

72. Phosphatidylserine decarboxylase (n-C18:0), EC 4.1.1.65
   proton + phosphatidylserine (dioctadecanoyl, n-C18:0) → Carbon dioxide + phosphatidylethanolamine (dioctadecanoyl, n-C18:0)  (cytosol)
   Genes: 657317.3.peg.1497 and 657317.3.peg.1498

73. 1-octadecanoyl-sn-glycerol 3-phosphate O-acyltransferase (n-C18:0), EC 2.3.1.51
   1-octadecanoyl-sn-glycerol 3-phosphate + Octadecanoyl-ACP (n-C18:0ACP) → acyl carrier protein + 1,2-dioctadecanoyl-sn-glycerol 3-phosphate  (cytosol)
   Genes: 657317.3.peg.3128 or 657317.3.peg.3336

74. Lysophospholipase L1 (2-acylglycerophosphotidate, n-C18:0), EC 3.1.1.5
   1-octadecanoyl-sn-glycerol 3-phosphate + Water → Glycerol 3-phosphate + proton + octadecanoate (n-C18:0)  (cytosol)
   Genes: 657317.3.peg.1595

75. glycerol-3-phosphate acyltransferase (C18:1), EC 2.3.1.15
   Glycerol 3-phosphate + cis-octadec-11-enoyl-[acyl-carrier protein] (n-C18:1) → 1-octadec-11-enoyl-sn-glycerol 3-phosphate + acyl carrier protein  (cytosol)
   Genes: (657317.3.peg.2258 and 657317.3.peg.309) or (657317.3.peg.2258 and 657317.3.peg.470)

76. 1-octadec-7-enoyl-sn-glycerol 3-phosphate O-acyltransferase (n-C18:1), EC 2.3.1.51
   1-octadec-11-enoyl-sn-glycerol 3-phosphate + cis-octadec-11-enoyl-[acyl-carrier protein] (n-C18:1) → acyl carrier protein + 1,2-dioctadec-11-enoyl-sn-glycerol 3-phosphate  (cytosol)
   Genes: 657317.3.peg.3128 or 657317.3.peg.3336

77. CDP-diacylglycerol synthetase (n-C18:1), EC 2.7.7.41
   CTP + proton + 1,2-dioctadec-11-enoyl-sn-glycerol 3-phosphate → CDP-1,2-dioctadec-11-enoylglycerol + Diphosphate  (cytosol)
   Genes: 657317.3.peg.55

78. Phosphatidylglycerol synthase (n-C18:1), EC 2.7.8.5
   CDP-1,2-dioctadec-11-enoylglycerol + Glycerol 3-phosphate → CMP + proton + Phosphatidylglycerophosphate (dioctadec-11-enoyl, n-C18:1)  (cytosol)
   Genes: 657317.3.peg.1239 or 657317.3.peg.1448 or 657317.3.peg.3363

79. phosphatidylglycerol phosphate phosphatase (n-C18:1), EC 3.1.3.27
   Water + Phosphatidylglycerophosphate (dioctadec-11-enoyl, n-C18:1) → Phosphatidylglycerol (dioctadec-11-enoyl, n-C18:1) + hydrogenphosphate  (cytosol)
   Genes: 657317.3.peg.1360

80. Phosphatidylserine syntase (n-C18:1), EC 2.7.8.8
   CDP-1,2-dioctadec-11-enoylglycerol + L-serine → CMP + proton + phosphatidylserine (dioctadec-11-enoyl, n-C18:1)  (cytosol)
   Genes: 657317.3.peg.1499

81. Phosphatidylserine decarboxylase (n-C18:1), EC 4.1.1.65
   proton + phosphatidylserine (dioctadec-11-enoyl, n-C18:1) → Carbon dioxide + phosphatidylethanolamine (dioctadec-11-enoyl, n-C18:1)  (cytosol)
   Genes: 657317.3.peg.1497 and 657317.3.peg.1498

82. Lysophospholipase L1 (2-acylglycerophosphotidate, n-C18:1), EC 3.1.1.5
   1-octadec-11-enoyl-sn-glycerol 3-phosphate + Water → Glycerol 3-phosphate + proton + octadecenoate (n-C18:1)  (cytosol)
   Genes: 657317.3.peg.1595

83. anteisopentadecanoyl-glycerol-3-phosphate O-acyltransferase, EC 2.3.1.15
   fa4coa,Anteiso-C15:0 CoA Anteisopentadecanoyl-CoA + Glycerol 3-phosphate + proton → 1-anteisopentadecanoyl-sn-glycerol 3-phosphate (12-methyl-tetradecanoyl, anteiso-C15) + Coenzyme A  (cytosol)
   Genes: (657317.3.peg.2258 and 657317.3.peg.309) or (657317.3.peg.2258 and 657317.3.peg.470)

84. anteisopentadecanoyl-1-acylglycerol-3-phosphate O-acyltransferase, EC 2.3.1.51
   1-anteisopentadecanoyl-sn-glycerol 3-phosphate (12-methyl-tetradecanoyl, anteiso-C15) + fa4coa,Anteiso-C15:0 CoA Anteisopentadecanoyl-CoA → Coenzyme A + proton + 1,2-dianteisopentadecanoyl-sn-glycerol 3-phosphate (12-methyl-tetradecanoyl, anteiso-C15)  (cytosol)
   Genes: 657317.3.peg.3128 or 657317.3.peg.3336

85. anteisopentadecanoyl-phosphatidate cytidylyltransferase, EC 2.7.7.41
   CTP + proton + 1,2-dianteisopentadecanoyl-sn-glycerol 3-phosphate (12-methyl-tetradecanoyl, anteiso-C15) → CDP-1,2-dianteisopentadecanoylglycerol (12-methyl-tetradecanoyl, anteiso-C15) + Diphosphate  (cytosol)
   Genes: 657317.3.peg.55

86. anteisopentadecanoyl-CDPdiacylglycerolsn-glycerol-3-phosphate 3-phosphatidyltransferase, EC 2.7.8.5
   CDP-1,2-dianteisopentadecanoylglycerol (12-methyl-tetradecanoyl, anteiso-C15) + Glycerol 3-phosphate → CMP + proton + Phosphatidylglycerophosphate (12-methyl-tetradecanoyl, anteiso-C15)  (cytosol)
   Genes: 657317.3.peg.1239 or 657317.3.peg.1448 or 657317.3.peg.3363

87. anteisopentadecanoyl-Phosphatidylglycerophosphate phosphohydrolase, EC 3.1.3.27
   Water + Phosphatidylglycerophosphate (12-methyl-tetradecanoyl, anteiso-C15) → Phosphatidylglycerol (12-methyl-tetradecanoyl, anteiso-C15) + hydrogenphosphate  (cytosol)
   Genes: 657317.3.peg.1360

88. anteisopentadecanoyl-CDPdiacylglycerol-serine O-phosphatidyltransferase, EC 2.7.8.8
   CDP-1,2-dianteisopentadecanoylglycerol (12-methyl-tetradecanoyl, anteiso-C15) + L-serine → CMP + proton + Phosphatidylserine (12-methyl-tetradecanoyl, anteiso-C15)  (cytosol)
   Genes: 657317.3.peg.1499

89. anteisopentadecanoyl-phosphatidylserine decarboxylase, EC 4.1.1.65
   proton + Phosphatidylserine (12-methyl-tetradecanoyl, anteiso-C15) → Carbon dioxide + Phosphatidylethanolamine (12-methyl-tetradecanoyl, anteiso-C15)  (cytosol)
   Genes: 657317.3.peg.1497 and 657317.3.peg.1498

90. anteisoheptadecanoyl-glycerol-3-phosphate O-acyltransferase, EC 2.3.1.15
   fa12coa,Anteiso-C17:0 CoA Anteisoheptadecanoyl-CoA + Glycerol 3-phosphate → 1-anteisoheptadecanoyl-sn-glycerol 3-phosphate (14-methyl-hexadecanoyl, anteiso-C17) + Coenzyme A  (cytosol)
   Genes: (657317.3.peg.2258 and 657317.3.peg.309) or (657317.3.peg.2258 and 657317.3.peg.470)

91. anteisoheptadecanoyl-1-acylglycerol-3-phosphate O-acyltransferase, EC 2.3.1.51
   1-anteisoheptadecanoyl-sn-glycerol 3-phosphate (14-methyl-hexadecanoyl, anteiso-C17) + fa12coa,Anteiso-C17:0 CoA Anteisoheptadecanoyl-CoA → Coenzyme A + 1,2-dianteisoheptadecanoyl-sn-glycerol 3-phosphate (14-methyl-hexadecanoyl, anteiso-C17)  (cytosol)
   Genes: 657317.3.peg.3128 or 657317.3.peg.3336

92. anteisoheptadecanoyl-phosphatidate cytidylyltransferase, EC 2.7.7.41
   CTP + proton + 1,2-dianteisoheptadecanoyl-sn-glycerol 3-phosphate (14-methyl-hexadecanoyl, anteiso-C17) → CDP-1,2-dianteisoheptadecanoylglycerol (14-methyl-hexadecanoyl, anteiso-C17) + Diphosphate  (cytosol)
   Genes: 657317.3.peg.55

93. anteisoheptadecanoyl-CDPdiacylglycerolsn-glycerol-3-phosphate 3-phosphatidyltransferase, EC 2.7.8.5
   CDP-1,2-dianteisoheptadecanoylglycerol (14-methyl-hexadecanoyl, anteiso-C17) + Glycerol 3-phosphate → CMP + proton + Phosphatidylglycerophosphate (14-methyl-hexadecanoyl, anteiso-C17)  (cytosol)
   Genes: 657317.3.peg.1239 or 657317.3.peg.1448 or 657317.3.peg.3363

Subsystem: Glycerophospholipid metabolism